Cardiolipin Biosynthesis CL(i-14:0/a-15:0/a-17:0/a-25:0) (SMP0061215, PW062166)

Organism: Homo sapiens
Category: Metabolite Pathway / Disease

Description:
Cardiolipin (CL) is an important component of the inner mitochondrial membrane where it constitutes about 20% of the total lipid composition. It is essential for the optimal function of numerous enzymes that are involved in mitochondrial energy metabolism. (Wikipedia) Cardiolipin biosynthesis occurs mainly in the mitochondria, but there also exists an alternative synthesis route for CDP-diacylglycerol that takes place in the endoplasmic reticulum. This second route may supplement this pathway. All membrane-localized enzymes are coloured dark green in the image. First, dihydroxyacetone phosphate (or glycerone phosphate) from glycolysis is used by the cytosolic enzyme glycerol-3-phosphate dehydrogenase [NAD(+)] to synthesize sn-glycerol 3-phosphate. Second, the mitochondrial outer membrane enzyme glycerol-3-phosphate acyltransferase esterifies an acyl-group to the sn-1 position of sn-glycerol 3-phosphate to form 1-acyl-sn-glycerol 3-phosphate (lysophosphatidic acid or LPA). Third, the enzyme 1-acyl-sn-glycerol-3-phosphate acyltransferase converts LPA into phosphatidic acid (PA or 1,2-diacyl-sn-glycerol 3-phosphate) by esterifying an acyl-group to the sn-2 position of the glycerol backbone. PA is then transferred to the inner mitochondrial membrane to continue cardiolipin synthesis. Fourth, magnesium-dependent phosphatidate cytidylyltransferase catalyzes the conversion of PA into CDP-diacylglycerol. Fifth, CDP-diacylglycerol--glycerol-3-phosphate 3-phosphatidyltransferase synthesizes phosphatidylglycerophosphate (PGP). Sixth, phosphatidylglycerophosphatase and protein-tyrosine phosphatase dephosphorylates PGP to form phosphatidylglycerol (PG). Last, cardiolipin synthase catalyzes the synthesis of cardiolipin by transferring a phosphatidyl group from a second CDP-diacylglycerol to PG. It requires a divalent metal cation cofactor. Newly synthesized cardiolipins undergo remodeling, a process carried out by the enzyme tafazzin. A mutated tafazzin gene disrupts this post-synthetic remodeling and causes Barth syndrome (BTHS), an X-linked human disease (PMID: 16973164). BTHS patients seem to lack acyl specificity and consequently, many potential cardiolipin species can exist (PMID: 16226238).

Proteins:
Phosphatidate cytidylyltransferase 2 (CDS2, O95674); Cardiolipin synthase (CRLS1, Q9UJA2); CDP-diacylglycerol--glycerol-3-phosphate 3-phosphatidyltransferase, mitochondrial (PGS1, Q32NB8); Glycerol-3-phosphate acyltransferase 1, mitochondrial (GPAM, Q9HCL2); Glycerol-3-phosphate dehydrogenase [NAD(+)], cytoplasmic (GPD1, P21695); Phosphatidylglycerophosphatase and protein-tyrosine phosphatase 1 (PTPMT1, Q8WUK0); 1-acyl-sn-glycerol-3-phosphate acyltransferase epsilon (AGPAT5, Q9NUQ2)

Metabolites:
Anteisopentadecanoyl-CoA; CDP-DG(a-17:0/a-25:0); CDP-DG(i-14:0/a-15:0); CL(i-14:0/a-15:0/a-17:0/a-25:0); Coenzyme A; Cytidine monophosphate; Cytidine triphosphate; Dihydroxyacetone phosphate; Glycerol 3-phosphate; Hydrogen Ion; Isotetradecanoyl-CoA; LPA(i-14:0/0:0); NAD; NADH; PA(i-14:0/a-15:0); PG(i-14:0/a-15:0); PGP(i-14:0/a-15:0); Phosphate; Pyrophosphate; Water

Steps:
1. NADH + Dihydroxyacetone phosphate + Hydrogen Ion => NAD + Glycerol 3-phosphate; catalyst: Glycerol-3-phosphate dehydrogenase [NAD(+)], cytoplasmic (GPD1)
2. Isotetradecanoyl-CoA + Glycerol 3-phosphate => Coenzyme A + LPA(i-14:0/0:0); catalyst: Glycerol-3-phosphate acyltransferase 1, mitochondrial (GPAM)
3. LPA(i-14:0/0:0) + Anteisopentadecanoyl-CoA => Coenzyme A + PA(i-14:0/a-15:0); catalyst: 1-acyl-sn-glycerol-3-phosphate acyltransferase epsilon (AGPAT5)
4. Cytidine triphosphate + PA(i-14:0/a-15:0) => CDP-DG(i-14:0/a-15:0) + Pyrophosphate; catalyst: Phosphatidate cytidylyltransferase 2 (CDS2); EC 2.7.7.41
5. CDP-DG(i-14:0/a-15:0) + Glycerol 3-phosphate => Cytidine monophosphate + PGP(i-14:0/a-15:0); catalyst: CDP-diacylglycerol--glycerol-3-phosphate 3-phosphatidyltransferase, mitochondrial (PGS1); EC 2.7.8.5
6. Water + PGP(i-14:0/a-15:0) => PG(i-14:0/a-15:0) + Phosphate; catalyst: Phosphatidylglycerophosphatase and protein-tyrosine phosphatase 1 (PTPMT1)
7. CDP-DG(a-17:0/a-25:0) + PG(i-14:0/a-15:0) => Cytidine monophosphate + CL(i-14:0/a-15:0/a-17:0/a-25:0); catalyst: Cardiolipin synthase (CRLS1)

Linked pathways:
Glycolysis via Dihydroxyacetone phosphate

References:
PMID 16678169, PMID 21173190, PMID 22409430, PMID 18238778, PMID 16460752, PMID 24549054, PMID 7772607, PMID 14702039, PMID 17974005